Model Exported from COBRA Toolbox (duartetorreserick/Genome-scale_metabolic_reconstruction): Reactions with no subsystem (part 1 of 3)
Organism: an organism or community that the file does not name
317 reactions and 411 genes.

reaction | equation | compartment | EC | gene rule | PMID
RXN-17121 | a [protein]-L-arginine + 2 S-adenosyl-L-methionine -> a [protein]-Nomega,Nomega-dimethyl-L-arginine + 2 S-adenosyl-L-homocysteine + 2 H+ | cytosol | 2.1.1.319 | G_PHVUL.002G105300 [PHVUL.002G105300] or G_PHVUL.004G172200 [PHVUL.004G172200] or G_PHVUL.005G024700 [PHVUL.005G024700] or G_PHVUL.009G198900 [PHVUL.009G198900] or G_PHVUL.009G099900 [PHVUL.009G099900] or G_PHVUL.009G248200 [PHVUL.009G248200] or G_PHVUL.003G001000 [PHVUL.003G001000] or G_PHVUL.003G105500 [PHVUL.003G105500] | -
RXN-16889 | a [protein]-L-arginine + S-adenosyl-L-methionine <-> S-adenosyl-L-homocysteine + H+ + a [protein]-Nomega-methyl-L-arginine | cytosol | 2.1.1.321 | G_PHVUL.011G027550 [PHVUL.011G027550] or G_PHVUL.006G006200 [PHVUL.006G006200] or G_PHVUL.003G105500 [PHVUL.003G105500] or G_PHVUL.003G001000 [PHVUL.003G001000] or G_PHVUL.009G248200 [PHVUL.009G248200] or G_PHVUL.009G099900 [PHVUL.009G099900] or G_PHVUL.009G198900 [PHVUL.009G198900] or G_PHVUL.005G024700 [PHVUL.005G024700] or G_PHVUL.004G172200 [PHVUL.004G172200] or G_PHVUL.002G105300 [PHVUL.002G105300] | -
RXN-16892 | S-adenosyl-L-methionine + a [protein]-Nomega-methyl-L-arginine <-> S-adenosyl-L-homocysteine + H+ + a [protein]-Nomega,N'omega-dimethyl-L-arginine | cytosol | - | G_PHVUL.009G099900 [PHVUL.009G099900] or G_PHVUL.011G027550 [PHVUL.011G027550] or G_PHVUL.006G006200 [PHVUL.006G006200] | -
RXN-16891 | S-adenosyl-L-methionine + a [protein]-Nomega-methyl-L-arginine <-> a [protein]-Nomega,Nomega-dimethyl-L-arginine + S-adenosyl-L-homocysteine + H+ | cytosol | - | G_PHVUL.003G105500 [PHVUL.003G105500] or G_PHVUL.003G001000 [PHVUL.003G001000] or G_PHVUL.009G248200 [PHVUL.009G248200] or G_PHVUL.009G099900 [PHVUL.009G099900] or G_PHVUL.009G198900 [PHVUL.009G198900] or G_PHVUL.005G024700 [PHVUL.005G024700] or G_PHVUL.004G172200 [PHVUL.004G172200] or G_PHVUL.002G105300 [PHVUL.002G105300] | -
L-galactonolactone dehydrogenase | L-galactono-1,4-lactone + 4 an oxidized c-type cytochrome <-> 4 H+ + 4 a reduced c-type cytochrome + L-dehydro-ascorbate | cytosol | 1.3.2.3 | G_PHVUL.007G247900 [PHVUL.007G247900] | -
RXN-13183-CPD-330/Cytochromes-C554-Ox//L-DEHYDRO-ASCORBATE/Cytochromes-C554-Red/PROTON.77. | L-galactono-1,4-lactone + 4 an oxidized cytochrome c554 <-> 4 H+ + L-dehydro-ascorbate + 4 a reduced cytochrome c554 | cytosol | - | G_PHVUL.007G247900 [PHVUL.007G247900] | -
D-LACTATE-DEHYDROGENASE-CYTOCHROME-RXN-D-LACTATE/Cytochromes-C554-Ox//PYRUVATE/Cytochromes-C554-Red/PROTON.68. | 2 an oxidized cytochrome c554 + (R)-lactate <-> 2 H+ + pyruvate + 2 a reduced cytochrome c554 | cytosol | - | G_PHVUL.001G199000 [PHVUL.001G199000] | -
D-LACTATE-DEHYDROGENASE-CYTOCHROME-RXN-D-LACTATE/Oxidized-CycA1-cytochromes//PYRUVATE/Reduced-CycA1-cytochromes/PROTON.80. | (R)-lactate + 2 an oxidized CycA1 cytochrome <-> 2 H+ + pyruvate + 2 a reduced CycA1 cytochrome | cytosol | - | G_PHVUL.001G199000 [PHVUL.001G199000] | -
ORNITHINE--OXO-ACID-AMINOTRANSFERASE-RXN-L-ORNITHINE/PYRUVATE//L-ALPHA-ALANINE/L-GLUTAMATE_GAMMA-SEMIALDEHYDE.69. | pyruvate + L-ornithine <-> L-glutamate-5-semialdehyde + L-alanine | cytosol | - | G_PHVUL.002G180400 [PHVUL.002G180400] | -
ORNITHINE--OXO-ACID-AMINOTRANSFERASE-RXN-L-ORNITHINE/2-KETO-6-AMINO-CAPROATE//LYS/L-GLUTAMATE_GAMMA-SEMIALDEHYDE.72. | L-ornithine + 6-amino-2-oxohexanoate <-> L-glutamate-5-semialdehyde + L-lysine | cytosol | - | G_PHVUL.002G180400 [PHVUL.002G180400] | -
ORNITHINE--OXO-ACID-AMINOTRANSFERASE-RXN-L-ORNITHINE/CPD-479//MET/L-GLUTAMATE_GAMMA-SEMIALDEHYDE.56. | L-ornithine + 4-(methylsulfanyl)-2-oxobutanoate <-> L-glutamate-5-semialdehyde + L-methionine | cytosol | - | G_PHVUL.002G180400 [PHVUL.002G180400] | -
ORNITHINE--OXO-ACID-AMINOTRANSFERASE-RXN-L-ORNITHINE/PHENYL-PYRUVATE//PHE/L-GLUTAMATE_GAMMA-SEMIALDEHYDE.64. | L-ornithine + 3-phenyl-2-oxopropanoate <-> L-glutamate-5-semialdehyde + L-phenylalanine | cytosol | - | G_PHVUL.002G180400 [PHVUL.002G180400] | -
ORNITHINE--OXO-ACID-AMINOTRANSFERASE-RXN-L-ORNITHINE/2-KETOGLUTARATE//GLT/L-GLUTAMATE_GAMMA-SEMIALDEHYDE.64. | 2-oxoglutarate + L-ornithine <-> L-glutamate + L-glutamate-5-semialdehyde | cytosol | - | G_PHVUL.002G180400 [PHVUL.002G180400] | -
RXN-12878 | H2O + L-glutamate + 2 an oxidized ferredoxin [iron-sulfur] cluster <-> 2 H+ + ammonium + 2-oxoglutarate + 2 a reduced ferredoxin [iron-sulfur] cluster | cytosol | - | G_PHVUL.001G123900 [PHVUL.001G123900] | -
RXN-16837 | H+ + NADH + 2 NADP+ + 2 a reduced ferredoxin [iron-sulfur] cluster <-> NAD+ + 2 NADPH + 2 an oxidized ferredoxin [iron-sulfur] cluster | cytosol | 1.6.1.4 | G_PHVUL.003G072700 [PHVUL.003G072700] | -
RXN-9944 | 2 H+ + 2 a reduced ferredoxin [iron-sulfur] cluster + an oxidized thioredoxin -> 2 an oxidized ferredoxin [iron-sulfur] cluster + a reduced thioredoxin | cytosol | 1.8.7.2 | G_PHVUL.004G020500 [PHVUL.004G020500] or G_PHVUL.004G000400 [PHVUL.004G000400] | -
1.8.4.14-RXN | H2O + L-methionine + an oxidized thioredoxin <-> L-methionine-(R)-S-oxide + a reduced thioredoxin | cytosol | 1.8.4.14 | G_PHVUL.011G173000 [PHVUL.011G173000] | -
zeaxanthin epoxidase | 4 H+ + 2 oxygen + 4 a reduced ferredoxin [iron-sulfur] cluster + zeaxanthin -> 2 H2O + violaxanthin + 4 an oxidized ferredoxin [iron-sulfur] cluster | cytosol | 1.14.15.21 | G_PHVUL.002G018700 [PHVUL.002G018700] or G_PHVUL.L004437 [PHVUL.L004437] or G_PHVUL.011G214600 [PHVUL.011G214600] or G_PHVUL.003G243800 [PHVUL.003G243800] | -
violaxanthin de-epoxidase | 2 H+ + violaxanthin + 2 L-ascorbate <-> 2 H2O + 2 L-dehydro-ascorbate + zeaxanthin | cytosol | 1.23.5.1 | G_PHVUL.002G265800 [PHVUL.002G265800] or G_PHVUL.006G108200 [PHVUL.006G108200] | -
RXN-13183-CPD-330/Oxidized-cytochromes-C4//L-DEHYDRO-ASCORBATE/Reduced-cytochromes-C4/PROTON.83. | L-galactono-1,4-lactone + 4 an oxidized cytochrome c4 <-> 4 H+ + L-dehydro-ascorbate + 4 a reduced cytochrome c4 | cytosol | - | G_PHVUL.007G247900 [PHVUL.007G247900] | -
RXN-13183-CPD-330/Oxidized-CycA1-cytochromes//L-DEHYDRO-ASCORBATE/Reduced-CycA1-cytochromes/PROTON.89. | L-galactono-1,4-lactone + 4 an oxidized CycA1 cytochrome <-> 4 H+ + L-dehydro-ascorbate + 4 a reduced CycA1 cytochrome | cytosol | - | G_PHVUL.007G247900 [PHVUL.007G247900] | -
D-LACTATE-DEHYDROGENASE-CYTOCHROME-RXN-D-LACTATE/Oxidized-cytochromes-C4//PYRUVATE/Reduced-cytochromes-C4/PROTON.74. | (R)-lactate + 2 an oxidized cytochrome c4 <-> 2 H+ + pyruvate + 2 a reduced cytochrome c4 | cytosol | - | G_PHVUL.001G199000 [PHVUL.001G199000] | -
2OXOGLUTDECARB-RXN | H+ + 2-oxoglutarate + a [2-oxoglutarate dehydrogenase E2 protein] N6-lipoyl-L-lysine -> CO2 + a [2-oxoglutarate dehydrogenase E2 protein] N6-S-succinyldihydrolipoyl-L-lysine | cytosol | 1.2.4.2 | G_PHVUL.008G014400 [PHVUL.008G014400] or G_PHVUL.007G011400 [PHVUL.007G011400] | -
Biomass | 1420.46 H2O + 2.69447 ATP + 55.6881 beta-D-fructofuranose + 80.2328 sucrose + 85.753 L-glutamate + 1400 N-methylethanolamine phosphate + 44.967 beta-D-glucopyranose + 2.69447 GTP + 56.8168 GDP-beta-L-galactose + 9.24734 citrate + 22.7417 palmitate + 10.904 stearate + 1059.91 L-asparagine + 9.24497 L-valine + 3.27096 L-aspartate + 12.8692 glycine + 16.4207 (S)-malate + 2.69447 L-glutamine + 7.69693 L-phenylalanine + 2.67899 L-isoleucine + 19.0645 oleate + 10.4071 succinate + 21.0336 myo-inositol + 2.88841 L-proline + 5.73563 5-oxo-L-proline + 9.28434 L-serine + 4.5836 L-threonine + 66.5721 linoleate -> 774.167 H+ + 32.4465 diphosphate + 56.8168 GDP | cytosol | - | - | -
ORNITHINE--OXO-ACID-AMINOTRANSFERASE-RXN-L-ORNITHINE/2-KETO-ISOVALERATE//VAL/L-GLUTAMATE_GAMMA-SEMIALDEHYDE.67. | L-ornithine + 3-methyl-2-oxobutanoate <-> L-glutamate-5-semialdehyde + L-valine | cytosol | - | G_PHVUL.002G180400 [PHVUL.002G180400] | -
ORNITHINE--OXO-ACID-AMINOTRANSFERASE-RXN-L-ORNITHINE/2-KETO-GLUTARAMATE//GLN/L-GLUTAMATE_GAMMA-SEMIALDEHYDE.67. | L-ornithine + 2-oxoglutaramate <-> L-glutamate-5-semialdehyde + L-glutamine | cytosol | - | G_PHVUL.002G180400 [PHVUL.002G180400] | -
ORNITHINE--OXO-ACID-AMINOTRANSFERASE-RXN-L-ORNITHINE/P-HYDROXY-PHENYLPYRUVATE//TYR/L-GLUTAMATE_GAMMA-SEMIALDEHYDE.73. | L-ornithine + 3-(4-hydroxyphenyl)pyruvate <-> L-tyrosine + L-glutamate-5-semialdehyde | cytosol | - | G_PHVUL.002G180400 [PHVUL.002G180400] | -
ORNITHINE--OXO-ACID-AMINOTRANSFERASE-RXN-L-ORNITHINE/GLYOX//GLY/L-GLUTAMATE_GAMMA-SEMIALDEHYDE.54. | L-ornithine + glyoxylate <-> L-glutamate-5-semialdehyde + glycine | cytosol | - | G_PHVUL.002G180400 [PHVUL.002G180400] | -
4-aminobutanoate:glyoxylate aminotransferase | 4-aminobutanoate + glyoxylate <-> succinate semialdehyde + glycine | cytosol | 2.6.1.96 | G_PHVUL.011G024300 [PHVUL.011G024300] | -
RXN0-7188 | L-methionine + hydrogen peroxide -> H2O + L-methionine-(R)-S-oxide | cytosol | - | - | -
ATP:1D-myo-inositol-1,4,5-trisphosphate 3,6-phosphotransferase | 2 ATP + D-myo-inositol (1,4,5)-trisphosphate <-> 2 H+ + 2 ADP + D-myo-inositol 1,3,4,5,6-pentakisphosphate | cytosol | 2.7.1.151 | G_PHVUL.011G214900 [PHVUL.011G214900] | -
RXN-14014-DELTA1-PIPERIDEINE-2-6-DICARBOXYLATE/NAD/WATER//CPD-14443/NADH/PROTON.70. | H+ + NADH + (2S,4S)-4-hydroxy-2,3,4,5-tetrahydrodipicolinate -> H2O + NAD+ + (S)-2,3,4,5-tetrahydrodipicolinate | cytosol | - | G_PHVUL.010G108900 [PHVUL.010G108900] or G_PHVUL.007G066600 [PHVUL.007G066600] or G_PHVUL.001G003100 [PHVUL.001G003100] | -
GLUCOSE-1-PHOSPHAT-RXN-GLC-1-P/WATER//ALPHA-GLUCOSE/Pi.32. | H2O + alpha-D-glucopyranose 1-phosphate -> phosphate + alpha-D-glucopyranose | cytosol | - | G_PHVUL.002G004200 [PHVUL.002G004200] or G_PHVUL.002G004300 [PHVUL.002G004300] or G_PHVUL.001G078300 [PHVUL.001G078300] or G_PHVUL.009G221900 [PHVUL.009G221900] or G_PHVUL.009G169900 [PHVUL.009G169900] or G_PHVUL.003G126200 [PHVUL.003G126200] | -
RXN-13470-CPD-14461/WATER//CPD-8097/ALPHA-GLUCOSE.40. | H2O + esculin <-> alpha-D-glucopyranose + esculetin | cytosol | - | - | -
GLUCOKIN-RXN-ALPHA-GLUCOSE/ATP//GLC-6-P/ADP/PROTON.38. | ATP + alpha-D-glucopyranose -> H+ + ADP + beta-D-glucose 6-phosphate | cytosol | - | G_PHVUL.003G231300 [PHVUL.003G231300] or G_PHVUL.011G023700 [PHVUL.011G023700] or G_PHVUL.001G007000 [PHVUL.001G007000] or G_PHVUL.002G034000 [PHVUL.002G034000] | -
RXN66-526-GLC-6-P/WATER//ALPHA-GLUCOSE/Pi.32. | H2O + beta-D-glucose 6-phosphate -> phosphate + alpha-D-glucopyranose | cytosol | - | G_PHVUL.002G004200 [PHVUL.002G004200] or G_PHVUL.002G004300 [PHVUL.002G004300] or G_PHVUL.001G078300 [PHVUL.001G078300] or G_PHVUL.009G221900 [PHVUL.009G221900] or G_PHVUL.009G169900 [PHVUL.009G169900] or G_PHVUL.003G126200 [PHVUL.003G126200] | -
GLUCOKIN-RXN-ALPHA-GLUCOSE/ATP//ALPHA-GLC-6-P/ADP/PROTON.44. | ATP + alpha-D-glucopyranose -> H+ + ADP + alpha-D-glucose 6-phosphate | cytosol | - | G_PHVUL.003G231300 [PHVUL.003G231300] or G_PHVUL.011G023700 [PHVUL.011G023700] or G_PHVUL.001G007000 [PHVUL.001G007000] or G_PHVUL.002G034000 [PHVUL.002G034000] | -
RXN66-526-ALPHA-GLC-6-P/WATER//ALPHA-GLUCOSE/Pi.38. | H2O + alpha-D-glucose 6-phosphate -> phosphate + alpha-D-glucopyranose | cytosol | - | G_PHVUL.002G004200 [PHVUL.002G004200] or G_PHVUL.002G004300 [PHVUL.002G004300] or G_PHVUL.001G078300 [PHVUL.001G078300] or G_PHVUL.009G221900 [PHVUL.009G221900] or G_PHVUL.009G169900 [PHVUL.009G169900] or G_PHVUL.003G126200 [PHVUL.003G126200] | -
RXN-9603-NDP-alpha-D-glucoses/ALPHA-GLUCOSE//TREHALOSE/Nucleoside-Diphosphates/PROTON.77. | alpha-D-glucopyranose + an NDP-alpha-D-glucose <-> H+ + a nucleoside diphosphate + alpha,alpha-trehalose | cytosol | - | G_PHVUL.009G060600 [PHVUL.009G060600] | -
RXN-6222-NDP-glucoses/BETA-D-FRUCTOSE//Nucleoside-Diphosphates/SUCROSE/PROTON.69. | beta-D-fructofuranose + a nucleoside diphosphate-glucose <-> H+ + a nucleoside diphosphate + sucrose | cytosol | - | G_PHVUL.003G127500 [PHVUL.003G127500] or G_PHVUL.009G223800 [PHVUL.009G223800] or G_PHVUL.009G250800 [PHVUL.009G250800] or G_PHVUL.008G241300 [PHVUL.008G241300] or G_PHVUL.004G142800 [PHVUL.004G142800] or G_PHVUL.001G209600 [PHVUL.001G209600] or G_PHVUL.006G087300 [PHVUL.006G087300] | -
RXN-9603-NDP-alpha-D-glucoses/GLC//TREHALOSE/Nucleoside-Diphosphates/PROTON.67. | beta-D-glucopyranose + an NDP-alpha-D-glucose <-> H+ + a nucleoside diphosphate + alpha,alpha-trehalose | cytosol | - | G_PHVUL.009G060600 [PHVUL.009G060600] | -
RXN-6222-NDP-glucoses/CPD-10723//Nucleoside-Diphosphates/SUCROSE/PROTON.63. | a nucleoside diphosphate-glucose + alpha-D-fructofuranose <-> H+ + a nucleoside diphosphate + sucrose | cytosol | - | G_PHVUL.003G127500 [PHVUL.003G127500] or G_PHVUL.009G223800 [PHVUL.009G223800] or G_PHVUL.009G250800 [PHVUL.009G250800] or G_PHVUL.008G241300 [PHVUL.008G241300] or G_PHVUL.004G142800 [PHVUL.004G142800] or G_PHVUL.001G209600 [PHVUL.001G209600] or G_PHVUL.006G087300 [PHVUL.006G087300] | -
RXN-6222-ADP-D-GLUCOSE/CPD-10723//DGDP/SUCROSE/PROTON.45. | ADP-alpha-D-glucose + alpha-D-fructofuranose <-> H+ + sucrose + dGDP | cytosol | - | G_PHVUL.003G127500 [PHVUL.003G127500] or G_PHVUL.009G223800 [PHVUL.009G223800] or G_PHVUL.009G250800 [PHVUL.009G250800] or G_PHVUL.008G241300 [PHVUL.008G241300] or G_PHVUL.004G142800 [PHVUL.004G142800] or G_PHVUL.001G209600 [PHVUL.001G209600] or G_PHVUL.006G087300 [PHVUL.006G087300] | -
RXN-6222-ADP-D-GLUCOSE/Fructofuranose//DGDP/SUCROSE/PROTON.50. | ADP-alpha-D-glucose + D-fructofuranose <-> H+ + sucrose + dGDP | cytosol | - | G_PHVUL.003G127500 [PHVUL.003G127500] or G_PHVUL.009G223800 [PHVUL.009G223800] or G_PHVUL.009G250800 [PHVUL.009G250800] or G_PHVUL.008G241300 [PHVUL.008G241300] or G_PHVUL.004G142800 [PHVUL.004G142800] or G_PHVUL.001G209600 [PHVUL.001G209600] or G_PHVUL.006G087300 [PHVUL.006G087300] | -
RXN-9603-ADP-D-GLUCOSE/Glucopyranose//TREHALOSE/DGDP/PROTON.51. | D-glucopyranose + ADP-alpha-D-glucose <-> H+ + alpha,alpha-trehalose + dGDP | cytosol | - | G_PHVUL.009G060600 [PHVUL.009G060600] | -
RXN-9603-ADP-D-GLUCOSE/GLC//TREHALOSE/DGDP/PROTON.41. | beta-D-glucopyranose + ADP-alpha-D-glucose <-> H+ + alpha,alpha-trehalose + dGDP | cytosol | - | G_PHVUL.009G060600 [PHVUL.009G060600] | -
RXN-6222-ADP-D-GLUCOSE/BETA-D-FRUCTOSE//DGDP/SUCROSE/PROTON.51. | beta-D-fructofuranose + ADP-alpha-D-glucose <-> H+ + sucrose + dGDP | cytosol | - | G_PHVUL.003G127500 [PHVUL.003G127500] or G_PHVUL.009G223800 [PHVUL.009G223800] or G_PHVUL.009G250800 [PHVUL.009G250800] or G_PHVUL.008G241300 [PHVUL.008G241300] or G_PHVUL.004G142800 [PHVUL.004G142800] or G_PHVUL.001G209600 [PHVUL.001G209600] or G_PHVUL.006G087300 [PHVUL.006G087300] | -
RXN-9603-ADP-D-GLUCOSE/ALPHA-GLUCOSE//TREHALOSE/DGDP/PROTON.51. | alpha-D-glucopyranose + ADP-alpha-D-glucose <-> H+ + alpha,alpha-trehalose + dGDP | cytosol | - | G_PHVUL.009G060600 [PHVUL.009G060600] | -
RXN-9613-CPD-12575/GLC//TREHALOSE/UDP/PROTON.36. | UDP-alpha-D-glucose + beta-D-glucopyranose <-> H+ + UDP + alpha,alpha-trehalose | cytosol | - | G_PHVUL.010G151400 [PHVUL.010G151400] | -
RXN-9613-CPD-12575/ALPHA-GLUCOSE//TREHALOSE/UDP/PROTON.46. | UDP-alpha-D-glucose + alpha-D-glucopyranose <-> H+ + UDP + alpha,alpha-trehalose | cytosol | - | G_PHVUL.010G151400 [PHVUL.010G151400] | -
3.2.1.48-RXN-SUCROSE/WATER//BETA-D-FRUCTOSE/GLC.35. | H2O + sucrose -> beta-D-fructofuranose + beta-D-glucopyranose | cytosol | - | G_PHVUL.007G091300 [PHVUL.007G091300] or G_PHVUL.007G203100 [PHVUL.007G203100] or G_PHVUL.001G224200 [PHVUL.001G224200] or G_PHVUL.002G266600 [PHVUL.002G266600] | -
GLUCOKIN-RXN-GLC/ATP//ALPHA-GLC-6-P/ADP/PROTON.34. | ATP + beta-D-glucopyranose -> H+ + ADP + alpha-D-glucose 6-phosphate | cytosol | - | G_PHVUL.003G231300 [PHVUL.003G231300] or G_PHVUL.011G023700 [PHVUL.011G023700] or G_PHVUL.001G007000 [PHVUL.001G007000] or G_PHVUL.002G034000 [PHVUL.002G034000] | -
RXN-16998-ALPHA-GLUCOSE-16-BISPHOSPHATE/Phosphoglucomutase//ALPHA-GLC-6-P/Phosphorylated-phosphoglucomutase.98. | alpha-glucose 1,6-bisphosphate + a phosphoglucomutase <-> alpha-D-glucose 6-phosphate + a phosphorylated phosphoglucomutase | cytosol | - | G_PHVUL.007G064900 [PHVUL.007G064900] or G_PHVUL.007G094900 [PHVUL.007G094900] or G_PHVUL.002G318400 [PHVUL.002G318400] or G_PHVUL.002G096000 [PHVUL.002G096000] | -
PHOSPHOGLUCMUT-RXN-GLC-1-P//ALPHA-GLC-6-P.23. | alpha-D-glucopyranose 1-phosphate <-> alpha-D-glucose 6-phosphate | cytosol | - | G_PHVUL.002G096000 [PHVUL.002G096000] or G_PHVUL.002G318400 [PHVUL.002G318400] or G_PHVUL.007G094900 [PHVUL.007G094900] or G_PHVUL.007G064900 [PHVUL.007G064900] | -
MYO-INOSITOL-1-PHOSPHATE-SYNTHASE-RXN-ALPHA-GLC-6-P//1-L-MYO-INOSITOL-1-P.36. | alpha-D-glucose 6-phosphate -> 1D-myo-inositol 3-monophosphate | cytosol | - | G_PHVUL.001G251000 [PHVUL.001G251000] or G_PHVUL.002G261700 [PHVUL.002G261700] | -
TREHALOSE6PSYN-RXN-CPD-12575/ALPHA-GLC-6-P//TREHALOSE-6P/UDP/PROTON.49. | UDP-alpha-D-glucose + alpha-D-glucose 6-phosphate <-> H+ + UDP + alpha,alpha-trehalose 6-phosphate | cytosol | - | G_PHVUL.003G016300 [PHVUL.003G016300] or G_PHVUL.003G150400 [PHVUL.003G150400] or G_PHVUL.003G053000 [PHVUL.003G053000] or G_PHVUL.003G198800 [PHVUL.003G198800] or G_PHVUL.009G180300 [PHVUL.009G180300] or G_PHVUL.005G076500 [PHVUL.005G076500] or G_PHVUL.011G170300 [PHVUL.011G170300] or G_PHVUL.011G127700 [PHVUL.011G127700] or G_PHVUL.007G031800 [PHVUL.007G031800] or G_PHVUL.002G072400 [PHVUL.002G072400] or G_PHVUL.002G243600 [PHVUL.002G243600] or G_PHVUL.002G102300 [PHVUL.002G102300] | -
TREHALOSE6PSYN-RXN-CPD-12575/GLC-6-P//TREHALOSE-6P/UDP/PROTON.43. | UDP-alpha-D-glucose + beta-D-glucose 6-phosphate <-> H+ + UDP + alpha,alpha-trehalose 6-phosphate | cytosol | - | G_PHVUL.003G016300 [PHVUL.003G016300] or G_PHVUL.003G150400 [PHVUL.003G150400] or G_PHVUL.003G053000 [PHVUL.003G053000] or G_PHVUL.003G198800 [PHVUL.003G198800] or G_PHVUL.009G180300 [PHVUL.009G180300] or G_PHVUL.005G076500 [PHVUL.005G076500] or G_PHVUL.011G170300 [PHVUL.011G170300] or G_PHVUL.011G127700 [PHVUL.011G127700] or G_PHVUL.007G031800 [PHVUL.007G031800] or G_PHVUL.002G072400 [PHVUL.002G072400] or G_PHVUL.002G243600 [PHVUL.002G243600] or G_PHVUL.002G102300 [PHVUL.002G102300] | -
RXN66-526-ALPHA-GLC-6-P/WATER//GLC/Pi.28. | H2O + alpha-D-glucose 6-phosphate -> phosphate + beta-D-glucopyranose | cytosol | - | G_PHVUL.002G004200 [PHVUL.002G004200] or G_PHVUL.002G004300 [PHVUL.002G004300] or G_PHVUL.001G078300 [PHVUL.001G078300] or G_PHVUL.009G221900 [PHVUL.009G221900] or G_PHVUL.009G169900 [PHVUL.009G169900] or G_PHVUL.003G126200 [PHVUL.003G126200] | -
1.1.99.28-RXN-CPD-15382/GLC//GLC-D-LACTONE/SORBITOL.38. | beta-D-glucopyranose + keto-D-fructose <-> D-glucono-1,5-lactone + D-sorbitol | cytosol | - | G_PHVUL.005G150400 [PHVUL.005G150400] | -
1.1.99.28-RXN-CPD-15382/ALPHA-GLUCOSE//GLC-D-LACTONE/SORBITOL.48. | alpha-D-glucopyranose + keto-D-fructose <-> D-glucono-1,5-lactone + D-sorbitol | cytosol | - | G_PHVUL.005G150400 [PHVUL.005G150400] | -
AMYLOMALT-RXN-MALTOTETRAOSE/GLC//MALTOTRIOSE/CPD-15717.41. | beta-D-glucopyranose + maltotetraose <-> beta-maltose + maltotriose | cytosol | - | G_PHVUL.009G139500 [PHVUL.009G139500] or G_PHVUL.001G117700 [PHVUL.001G117700] | -
AMYLOMALT-RXN-MALTOTETRAOSE/Glucopyranose//MALTOTRIOSE/CPD-15717.51. | D-glucopyranose + maltotetraose <-> beta-maltose + maltotriose | cytosol | - | G_PHVUL.009G139500 [PHVUL.009G139500] or G_PHVUL.001G117700 [PHVUL.001G117700] | -
AMYLOMALT-RXN-MALTOTETRAOSE/ALPHA-GLUCOSE//MALTOTRIOSE/CPD-15717.51. | alpha-D-glucopyranose + maltotetraose <-> beta-maltose + maltotriose | cytosol | - | G_PHVUL.009G139500 [PHVUL.009G139500] or G_PHVUL.001G117700 [PHVUL.001G117700] | -
AMYLOMALT-RXN-MALTOTETRAOSE/GLC//MALTOTRIOSE/MALTOSE.39. | beta-D-glucopyranose + maltotetraose <-> maltotriose + maltose | cytosol | - | G_PHVUL.009G139500 [PHVUL.009G139500] or G_PHVUL.001G117700 [PHVUL.001G117700] | -
AMYLOMALT-RXN-MALTOTETRAOSE/ALPHA-GLUCOSE//MALTOTRIOSE/MALTOSE.49. | alpha-D-glucopyranose + maltotetraose <-> maltotriose + maltose | cytosol | - | G_PHVUL.009G139500 [PHVUL.009G139500] or G_PHVUL.001G117700 [PHVUL.001G117700] | -
GLUCOKIN-RXN-GLC/ATP//D-glucopyranose-6-phosphate/ADP/PROTON.48. | ATP + beta-D-glucopyranose -> H+ + ADP + D-glucopyranose 6-phosphate | cytosol | - | G_PHVUL.003G231300 [PHVUL.003G231300] or G_PHVUL.011G023700 [PHVUL.011G023700] or G_PHVUL.001G007000 [PHVUL.001G007000] or G_PHVUL.002G034000 [PHVUL.002G034000] | -
RXN66-526-D-glucopyranose-6-phosphate/WATER//ALPHA-GLUCOSE/Pi.52. | H2O + D-glucopyranose 6-phosphate -> phosphate + alpha-D-glucopyranose | cytosol | - | G_PHVUL.002G004200 [PHVUL.002G004200] or G_PHVUL.002G004300 [PHVUL.002G004300] or G_PHVUL.001G078300 [PHVUL.001G078300] or G_PHVUL.009G221900 [PHVUL.009G221900] or G_PHVUL.009G169900 [PHVUL.009G169900] or G_PHVUL.003G126200 [PHVUL.003G126200] | -
GLUCOKIN-RXN-ALPHA-GLUCOSE/ATP//D-glucopyranose-6-phosphate/ADP/PROTON.58. | ATP + alpha-D-glucopyranose -> H+ + ADP + D-glucopyranose 6-phosphate | cytosol | - | G_PHVUL.003G231300 [PHVUL.003G231300] or G_PHVUL.011G023700 [PHVUL.011G023700] or G_PHVUL.001G007000 [PHVUL.001G007000] or G_PHVUL.002G034000 [PHVUL.002G034000] | -
RXN66-526-D-glucopyranose-6-phosphate/WATER//GLC/Pi.42. | H2O + D-glucopyranose 6-phosphate -> phosphate + beta-D-glucopyranose | cytosol | - | G_PHVUL.002G004200 [PHVUL.002G004200] or G_PHVUL.002G004300 [PHVUL.002G004300] or G_PHVUL.001G078300 [PHVUL.001G078300] or G_PHVUL.009G221900 [PHVUL.009G221900] or G_PHVUL.009G169900 [PHVUL.009G169900] or G_PHVUL.003G126200 [PHVUL.003G126200] | -
GLUCOKIN-RXN-GLC/ATP//GLC-6-P/ADP/PROTON.28. | ATP + beta-D-glucopyranose -> H+ + ADP + beta-D-glucose 6-phosphate | cytosol | - | G_PHVUL.003G231300 [PHVUL.003G231300] or G_PHVUL.011G023700 [PHVUL.011G023700] or G_PHVUL.001G007000 [PHVUL.001G007000] or G_PHVUL.002G034000 [PHVUL.002G034000] | -
RXN66-526-GLC-6-P/WATER//GLC/Pi.22. | H2O + beta-D-glucose 6-phosphate -> phosphate + beta-D-glucopyranose | cytosol | - | G_PHVUL.002G004200 [PHVUL.002G004200] or G_PHVUL.002G004300 [PHVUL.002G004300] or G_PHVUL.001G078300 [PHVUL.001G078300] or G_PHVUL.009G221900 [PHVUL.009G221900] or G_PHVUL.009G169900 [PHVUL.009G169900] or G_PHVUL.003G126200 [PHVUL.003G126200] | -
RXN-13470-CPD-14461/WATER//CPD-8097/GLC.30. | H2O + esculin <-> beta-D-glucopyranose + esculetin | cytosol | - | - | -
PGLUCISOM-RXN-GLC-6-P//FRUCTOSE-6P.21. | beta-D-glucose 6-phosphate <-> beta-D-fructofuranose 6-phosphate | cytosol | - | G_PHVUL.009G057500 [PHVUL.009G057500] or G_PHVUL.009G143550 [PHVUL.009G143550] or G_PHVUL.008G180200 [PHVUL.008G180200] or G_PHVUL.004G023500 [PHVUL.004G023500] | -
MANNPISOM-RXN-MANNOSE-6P//FRUCTOSE-6P.24. | alpha-D-mannopyranose 6-phosphate <-> beta-D-fructofuranose 6-phosphate | cytosol | - | G_PHVUL.008G006200 [PHVUL.008G006200] | -
SORB6PDEHYDROG-RXN-D-SORBITOL-6-P/NAD//FRUCTOSE-6P/NADH/PROTON.44. | NAD+ + D-sorbitol 6-phosphate <-> H+ + NADH + beta-D-fructofuranose 6-phosphate | cytosol | - | G_PHVUL.004G122700 [PHVUL.004G122700] | -
2.7.1.90-RXN | diphosphate + beta-D-fructofuranose 6-phosphate -> H+ + phosphate + beta-D-fructose 1,6-bisphosphate | cytosol | 2.7.1.90 | G_PHVUL.003G009600 [PHVUL.003G009600] or G_PHVUL.003G082000 [PHVUL.003G082000] or G_PHVUL.008G128600 [PHVUL.008G128600] or G_PHVUL.004G111200 [PHVUL.004G111200] or G_PHVUL.006G145300 [PHVUL.006G145300] | -
PGLUCISOM-RXN-ALPHA-GLC-6-P//FRUCTOSE-6P.27. | alpha-D-glucose 6-phosphate <-> beta-D-fructofuranose 6-phosphate | cytosol | - | G_PHVUL.009G057500 [PHVUL.009G057500] or G_PHVUL.009G143550 [PHVUL.009G143550] or G_PHVUL.008G180200 [PHVUL.008G180200] or G_PHVUL.004G023500 [PHVUL.004G023500] | -
MANNPISOM-RXN-CPD-15711//FRUCTOSE-6P.23. | beta-D-mannopyranose 6-phosphate <-> beta-D-fructofuranose 6-phosphate | cytosol | - | G_PHVUL.008G006200 [PHVUL.008G006200] | -
MYO-INOSITOL-1-PHOSPHATE-SYNTHASE-RXN-GLC-6-P//1-L-MYO-INOSITOL-1-P.30. | beta-D-glucose 6-phosphate -> 1D-myo-inositol 3-monophosphate | cytosol | - | G_PHVUL.001G251000 [PHVUL.001G251000] or G_PHVUL.002G261700 [PHVUL.002G261700] | -
GLU6PDEHYDROG-RXN-GLC-6-P/NADP//D-6-P-GLUCONO-DELTA-LACTONE/NADPH/PROTON.55. | NADP+ + beta-D-glucose 6-phosphate -> H+ + NADPH + 6-phospho D-glucono-1,5-lactone | cytosol | - | G_PHVUL.010G143200 [PHVUL.010G143200] or G_PHVUL.008G016900 [PHVUL.008G016900] or G_PHVUL.008G148700 [PHVUL.008G148700] or G_PHVUL.004G057000 [PHVUL.004G057000] or G_PHVUL.001G223300 [PHVUL.001G223300] | -
RXN66-526-GLC-6-P/WATER//Glucopyranose/Pi.32. | H2O + beta-D-glucose 6-phosphate -> phosphate + D-glucopyranose | cytosol | - | G_PHVUL.002G004200 [PHVUL.002G004200] or G_PHVUL.002G004300 [PHVUL.002G004300] or G_PHVUL.001G078300 [PHVUL.001G078300] or G_PHVUL.009G221900 [PHVUL.009G221900] or G_PHVUL.009G169900 [PHVUL.009G169900] or G_PHVUL.003G126200 [PHVUL.003G126200] | -
GLUCOKIN-RXN-Glucopyranose/ATP//ALPHA-GLC-6-P/ADP/PROTON.44. | ATP + D-glucopyranose -> H+ + ADP + alpha-D-glucose 6-phosphate | cytosol | - | G_PHVUL.003G231300 [PHVUL.003G231300] or G_PHVUL.011G023700 [PHVUL.011G023700] or G_PHVUL.001G007000 [PHVUL.001G007000] or G_PHVUL.002G034000 [PHVUL.002G034000] | -
RXN66-526-ALPHA-GLC-6-P/WATER//Glucopyranose/Pi.38. | H2O + alpha-D-glucose 6-phosphate -> phosphate + D-glucopyranose | cytosol | - | G_PHVUL.002G004200 [PHVUL.002G004200] or G_PHVUL.002G004300 [PHVUL.002G004300] or G_PHVUL.001G078300 [PHVUL.001G078300] or G_PHVUL.009G221900 [PHVUL.009G221900] or G_PHVUL.009G169900 [PHVUL.009G169900] or G_PHVUL.003G126200 [PHVUL.003G126200] | -
GLUCOKIN-RXN-Glucopyranose/ATP//GLC-6-P/ADP/PROTON.38. | ATP + D-glucopyranose -> H+ + ADP + beta-D-glucose 6-phosphate | cytosol | - | G_PHVUL.003G231300 [PHVUL.003G231300] or G_PHVUL.011G023700 [PHVUL.011G023700] or G_PHVUL.001G007000 [PHVUL.001G007000] or G_PHVUL.002G034000 [PHVUL.002G034000] | -
RXN-16998-ALPHA-GLUCOSE-16-BISPHOSPHATE/Phosphoglucomutase//GLC-6-P/Phosphorylated-phosphoglucomutase.92. | alpha-glucose 1,6-bisphosphate + a phosphoglucomutase <-> beta-D-glucose 6-phosphate + a phosphorylated phosphoglucomutase | cytosol | - | G_PHVUL.007G064900 [PHVUL.007G064900] or G_PHVUL.007G094900 [PHVUL.007G094900] or G_PHVUL.002G318400 [PHVUL.002G318400] or G_PHVUL.002G096000 [PHVUL.002G096000] | -
PHOSPHOGLUCMUT-RXN-GLC-1-P//GLC-6-P.17. | alpha-D-glucopyranose 1-phosphate <-> beta-D-glucose 6-phosphate | cytosol | - | G_PHVUL.002G096000 [PHVUL.002G096000] or G_PHVUL.002G318400 [PHVUL.002G318400] or G_PHVUL.007G094900 [PHVUL.007G094900] or G_PHVUL.007G064900 [PHVUL.007G064900] | -
RXN-16998 | alpha-glucose 1,6-bisphosphate + a phosphoglucomutase <-> D-glucopyranose 6-phosphate + a phosphorylated phosphoglucomutase | cytosol | - | G_PHVUL.007G064900 [PHVUL.007G064900] or G_PHVUL.007G094900 [PHVUL.007G094900] or G_PHVUL.002G318400 [PHVUL.002G318400] or G_PHVUL.002G096000 [PHVUL.002G096000] | -
RXN-16997 | alpha-D-glucopyranose 1-phosphate + a phosphorylated phosphoglucomutase <-> alpha-glucose 1,6-bisphosphate + a phosphoglucomutase | cytosol | - | G_PHVUL.007G064900 [PHVUL.007G064900] or G_PHVUL.007G094900 [PHVUL.007G094900] or G_PHVUL.002G318400 [PHVUL.002G318400] or G_PHVUL.002G096000 [PHVUL.002G096000] | -
GLU6PDEHYDROG-RXN-ALPHA-GLC-6-P/NADP//D-6-P-GLUCONO-DELTA-LACTONE/NADPH/PROTON.61. | alpha-D-glucose 6-phosphate + NADP+ -> H+ + NADPH + 6-phospho D-glucono-1,5-lactone | cytosol | - | G_PHVUL.010G143200 [PHVUL.010G143200] or G_PHVUL.008G016900 [PHVUL.008G016900] or G_PHVUL.008G148700 [PHVUL.008G148700] or G_PHVUL.004G057000 [PHVUL.004G057000] or G_PHVUL.001G223300 [PHVUL.001G223300] | -
3.2.1.48-RXN-SUCROSE/WATER//BETA-D-FRUCTOSE/ALPHA-GLUCOSE.45. | H2O + sucrose -> beta-D-fructofuranose + alpha-D-glucopyranose | cytosol | - | G_PHVUL.007G091300 [PHVUL.007G091300] or G_PHVUL.007G203100 [PHVUL.007G203100] or G_PHVUL.001G224200 [PHVUL.001G224200] or G_PHVUL.002G266600 [PHVUL.002G266600] | -
RXN-4705-CPD-4563/WATER//BIOCHANIN-A/GLC/PROTON.39. | H2O + biochanin A-7-O-glucoside -> H+ + beta-D-glucopyranose + biochanin-A | cytosol | - | - | -
GLUCOSE-1-PHOSPHAT-RXN-GLC-1-P/WATER//GLC/Pi.22. | H2O + alpha-D-glucopyranose 1-phosphate -> phosphate + beta-D-glucopyranose | cytosol | - | G_PHVUL.002G004200 [PHVUL.002G004200] or G_PHVUL.002G004300 [PHVUL.002G004300] or G_PHVUL.001G078300 [PHVUL.001G078300] or G_PHVUL.009G221900 [PHVUL.009G221900] or G_PHVUL.009G169900 [PHVUL.009G169900] or G_PHVUL.003G126200 [PHVUL.003G126200] | -
15-OXOPROSTAGLANDIN-13-REDUCTASE-RXN-ALPHA-HYDROXY-915-DIOXOPROSTANOATE/NAD//HYDROXY-915-DIOXOPROSTA-13-ENOATE/NADH/PROTON.86. | NAD+ + (5Z)-(15S)-11-alpha-hydroxy-9,15-dioxoprostanoate <-> H+ + NADH + 15-dehydro-prostaglandin E2 | cytosol | - | G_PHVUL.003G295600 [PHVUL.003G295600] | -
15-OXOPROSTAGLANDIN-13-REDUCTASE-RXN-ALPHA-HYDROXY-915-DIOXOPROSTANOATE/NADP//HYDROXY-915-DIOXOPROSTA-13-ENOATE/NADPH/PROTON.88. | NADP+ + (5Z)-(15S)-11-alpha-hydroxy-9,15-dioxoprostanoate <-> H+ + NADPH + 15-dehydro-prostaglandin E2 | cytosol | - | G_PHVUL.003G295600 [PHVUL.003G295600] | -
RXN-11811 | H+ + ammonia <-> ammonium | cytosol | - | - | -
RXN-17900 | ammonium + phosphoribulosylformimino-AICAR-phosphate -> H+ + H2O + 5-amino-1-(5-phospho-D-ribosyl)imidazole-4-carboxamide + D-erythro-imidazole-glycerol-phosphate | cytosol | - | G_PHVUL.006G046400 [PHVUL.006G046400] | -
RXN-10454 | (-)-jasmonoyl-L-isoleucine -> (+)-7-epi-jasmonoyl-L-isoleucine | cytosol | - | - | -
RXN-18484 | H2O + (+)-7-epi-jasmonoyl-L-isoleucine -> L-isoleucine + (+)-7-epi-jasmonate | cytosol | 3.5.1.127 | G_PHVUL.005G161700 [PHVUL.005G161700] or G_PHVUL.009G127200 [PHVUL.009G127200] or G_PHVUL.003G055600 [PHVUL.003G055600] or G_PHVUL.010G142600 [PHVUL.010G142600] or G_PHVUL.010G142700 [PHVUL.010G142700] | -
_1.14.13.117-RXN | 2 NADPH + L-isoleucine + 2 oxygen -> (1E,2S)-2-methylbutanal oxime + 2 NADP+ + CO2 + H2O | cytosol | - | - | -
RXN-10430 | (indol-3-yl)acetate + L-isoleucine + ATP -> IAA-Ile + AMP + diphosphate + H+ | cytosol | - | - | -
RXN00001 | IAA-Ile + H2O -> L-isoleucine + (indol-3-yl)acetate | cytosol | - | - | -
RXN-2962-S-HYDROXYMETHYLGLUTATHIONE/NADP//CPD-548/NADPH/PROTON.54. | NADP+ + S-(hydroxymethyl)glutathione -> H+ + NADPH + S-formylglutathione | cytosol | - | G_PHVUL.007G154200 [PHVUL.007G154200] or G_PHVUL.001G167100 [PHVUL.001G167100] | -
NUCLEOTIDE-PYROPHOSPHATASE-RXN-CTP/WATER//CMP/PPI/PROTON.26. | H2O + CTP <-> H+ + diphosphate + CMP | cytosol | - | G_PHVUL.003G210800 [PHVUL.003G210800] or G_PHVUL.011G014800 [PHVUL.011G014800] or G_PHVUL.004G176900 [PHVUL.004G176900] or G_PHVUL.007G236950 [PHVUL.007G236950] or G_PHVUL.002G303900 [PHVUL.002G303900] | -
ENOYL-ACP-REDUCT-NADPH-RXN-Stearoyl-ACPs/NADP//NADPH/Octadec-2-enoyl-ACPs/PROTON.54. | H+ + a (2E)-octadec-2-enoyl-[acp] + NADPH -> NADP+ + a stearoyl-[acp] | cytosol | - | G_PHVUL.L001386 [PHVUL.L001386] | -
ESTRADIOL-17-BETA-DEHYDROGENASE-RXN-CPD-352/NADP//ESTRONE/NADPH/PROTON.35. | NADP+ + 17beta-estradiol <-> H+ + NADPH + estrone | cytosol | - | G_PHVUL.002G285200 [PHVUL.002G285200] or G_PHVUL.002G285000 [PHVUL.002G285000] or G_PHVUL.002G285100 [PHVUL.002G285100] | -
ESTRADIOL-17-BETA-DEHYDROGENASE-RXN-CPD-352/NAD//ESTRONE/NADH/PROTON.33. | NAD+ + 17beta-estradiol <-> H+ + NADH + estrone | cytosol | - | G_PHVUL.002G285200 [PHVUL.002G285200] or G_PHVUL.002G285000 [PHVUL.002G285000] or G_PHVUL.002G285100 [PHVUL.002G285100] | -
NUCLEOTIDE-PYROPHOSPHATASE-RXN-UTP/WATER//UMP/PPI/PROTON.26. | H2O + UTP <-> H+ + diphosphate + UMP | cytosol | - | G_PHVUL.003G210800 [PHVUL.003G210800] or G_PHVUL.011G014800 [PHVUL.011G014800] or G_PHVUL.004G176900 [PHVUL.004G176900] or G_PHVUL.007G236950 [PHVUL.007G236950] or G_PHVUL.002G303900 [PHVUL.002G303900] | -
5-NUCLEOTID-RXN-UMP/WATER//URIDINE/Pi.22. | H2O + UMP -> phosphate + uridine | cytosol | - | G_PHVUL.010G137700 [PHVUL.010G137700] or G_PHVUL.003G059600 [PHVUL.003G059600] or G_PHVUL.003G152500 [PHVUL.003G152500] or G_PHVUL.003G122300 [PHVUL.003G122300] or G_PHVUL.009G220400 [PHVUL.009G220400] or G_PHVUL.009G231200 [PHVUL.009G231200] or G_PHVUL.009G058000 [PHVUL.009G058000] or G_PHVUL.005G157500 [PHVUL.005G157500] or G_PHVUL.008G089100 [PHVUL.008G089100] or G_PHVUL.007G056000 [PHVUL.007G056000] or G_PHVUL.007G137100 [PHVUL.007G137100] or G_PHVUL.002G045800 [PHVUL.002G045800] | -
RXNQT-4150 | H2O + UMP -> phosphate + uridine | cytosol | 3.1.3.5 | G_PHVUL.002G045800 [PHVUL.002G045800] or G_PHVUL.007G137100 [PHVUL.007G137100] or G_PHVUL.007G056000 [PHVUL.007G056000] or G_PHVUL.008G089100 [PHVUL.008G089100] or G_PHVUL.005G157500 [PHVUL.005G157500] or G_PHVUL.009G058000 [PHVUL.009G058000] or G_PHVUL.009G231200 [PHVUL.009G231200] or G_PHVUL.009G220400 [PHVUL.009G220400] or G_PHVUL.003G122300 [PHVUL.003G122300] or G_PHVUL.003G152500 [PHVUL.003G152500] or G_PHVUL.003G059600 [PHVUL.003G059600] or G_PHVUL.010G137700 [PHVUL.010G137700] | -